1163743.3 (emmamglass/PATHGENN): Arginine and proline metabolism
Organism: Helicobacter pylori HUP-B14
18 reactions and 14 genes.
The model file names no subsystems; reactions are grouped by the subsystem or pathway that their identifiers have in BiGG, VMH, KEGG or MetaCyc, so a group may be only a fragment of its pathway.
The model names genes by KEGG entries, such as hcn:HPB14_00095. These are probably homologs, not this organism's own genes.

1. carboxyspermidine carboxy-lyase (spermidine-forming) (rxn15949_c), EC 4.1.1.-, 4.1.1.96
   (2S)-2-amino-5-[(3-aminopropyl)amino]pentanoate + H+ → Spermidine + CO2  (cytosol)
   Genes: hcn:HPB14_00095

2. carboxynorspermidine carboxy-lyase (norspermidine-forming) (rxn15950_c), EC 4.1.1.-, 4.1.1.96
   (2S)-2-amino-4-[(3-aminopropyl)amino]butanoate + H+ → Bis(3-aminopropyl)amine + CO2  (cytosol)
   Genes: hcn:HPB14_00095

3. L-Glutamate 5-semialdehyde:NAD+ oxidoreductase (rxn33820_c), EC 1.2.1.88, 1.5.1.12
   L-Glutamate5-semialdehyde + H2O + NAD ⇌ NADH + L-Glutamate + 2 H+  (cytosol)
   Genes: hcn:HPB14_00255

4. L-erythro-4-Hydroxyglutamate:2-oxoglutarate aminotransferase (rxn32253_c), EC 2.6.1.1, 2.6.1.23
   (2S,4R)-2-amino-4-hydroxypentanedioate + 2-Oxoglutarate ⇌ (2R)-2-hydroxy-4-oxopentanedioate + L-Glutamate  (cytosol)
   Genes: hcn:HPB14_03325

5. Amino-Acid N-Acetyltransferase (rxn33610_c), EC 2.3.1.1
   Acetyl-CoA + L-Glutamate → N-Acetyl-L-glutamate + CoA + H+  (cytosol)
   Genes: hho:HydHO_1129

6. L-erythro-4-Hydroxyglutamate:NAD+ oxidoreductase (rxn03424_c), EC 1.5.1.12, 1.5.99.8
   4-Hydroxy-L-glutamate + NADH + 2 H+ ⇌ L-4-Hydroxyglutamatesemialdehyde + H2O + NAD  (cytosol)
   Genes: hcn:HPB14_00255

7. 1-pyrroline-5-carboxylate reductase (rxn38909_c), EC 1.5.1.2
   L-Proline + NADP ⇌ NADPH + 2 H+ + 1-Pyrroline-5-carboxylate  (cytosol)
   Genes: hcn:HPB14_05475

8. 1-pyrroline-5-carboxylate reductase (rxn38910_c), EC 1.5.1.2
   NAD + L-Proline ⇌ NADH + 2 H+ + 1-Pyrroline-5-carboxylate  (cytosol)
   Genes: hcn:HPB14_05475

9. HPROa (rxn30397_c), EC 1.5.1.2
   trans-4-Hydroxy-L-proline + NAD ⇌ 3-Hydroxy-L-1-pyrroline-5-carboxylate + NADH + 2 H+  (cytosol)
   Genes: hcn:HPB14_05475

10. L-hydroxyproline dehydrogenase (NADP) (rxn30398_c), EC 1.5.1.2
   NADP + trans-4-Hydroxy-L-proline ⇌ NADPH + 2 H+ + 3-Hydroxy-L-1-pyrroline-5-carboxylate  (cytosol)
   Genes: hcn:HPB14_05475

11. ARGDC (rxn35371_c), EC 4.1.1.19
   L-Arginine + H+ ⇌ Agmatine + CO2  (cytosol)
   Genes: hpi:hp908_1022

12. AGMATINE-DEIMINASE-RXN (rxn30602_c), EC 3.5.3.12
   H2O + Agmatine → NH3 + N-Carbamoylputrescine  (cytosol)
   Genes: hcn:HPB14_00235

13. N-Carbamoylputrescine amidohydrolase (rxn00853_c), EC 3.5.1.53
   N-Carbamoylputrescine + H2O + 2 H+ → CO2 + NH3 + Putrescine  (cytosol)
   Genes: hcn:HPB14_02875

14. Creatinine iminohydrolase (rxn02090_c), EC 3.5.4.1, 3.5.4.21
   Creatinine + H2O + H+ ⇌ N-Methylhydantoin + NH3  (cytosol)
   Genes: loki:Lokiarch_40350

15. N-Methylimidazolidine-2,4-dione amidohydrolase (ATP-hydrolysing) (rxn02281_c), EC 3.5.2.14
   N-Methylhydantoin + 2 H2O + ATP → N-Carbamoylsarcosine + ADP + Phosphate + 2 H+  (cytosol)
   Genes: bts:Btus_1120 or hpa:HPAG1_0680

16. ARGINASE-RXN (rxn31988_c), EC 3.5.3.1
   H2O + L-Arginine ⇌ Ornithine + Urea  (cytosol)
   Genes: hcn:HPB14_07410

17. 4-Guanidinobutanamide amidohydrolase (rxn38142_c), EC 3.5.1.4
   4-Guanidinobutanamide + H2O → 4-Guanidinobutanoate + NH3  (cytosol)
   Genes: hpe:HPELS_05270

18. Proline Racemase (rxn00933_c), EC 5.1.1.4
   L-Proline → D-Proline  (cytosol)
   Genes: hdi:HDIA_0807

Genes: hcn:HPB14_02875, hcn:HPB14_00095, hcn:HPB14_00255, hcn:HPB14_03325, hho:HydHO_1129, hcn:HPB14_05475, bts:Btus_1120, hpa:HPAG1_0680, hpi:hp908_1022, loki:Lokiarch_40350, hcn:HPB14_07410, hpe:HPELS_05270, hcn:HPB14_00235, hdi:HDIA_0807